A KEGG organism pathway
Organism: Streptococcus pneumoniae TCH8431/19A (serotype 19A) (Prokaryotes > Bacteria > Bacilli > Streptococcus)
Genes are placed on KEGG's reference pathway by orthology. The organism may not use every step.
Only part of this genome's gene assignments is listed here.

[Genes]
  HMPREF0837_11930: BNR\/Asp-box repeat protein [K01186; EC 3.2.1.18]
  HMPREF0837_11935: Gram-positive signal peptide protein, YSIRK family [K01186; EC 3.2.1.18]
  HMPREF0837_10938: LPXTG-motif cell wall anchor domain protein [K01190; EC 3.2.1.23]
  HMPREF0837_10145: glycosyl hydrolase family 38 N-terminal domain protein [K01191; EC 3.2.1.24]
  HMPREF0837_10148: F5\/8 type C domain protein [K01206; EC 3.2.1.51]
  HMPREF0837_10143: putative viral phosphatase [K12373; EC 3.2.1.52]
  HMPREF0837_10346: Gram-positive signal peptide protein, YSIRK family [K12373; EC 3.2.1.52]
  HMPREF0837_10163: hypothetical protein [K15923; EC 3.2.1.51]
  HMPREF0837_11897: hypothetical protein [K15923; EC 3.2.1.51]
  HMPREF0837_11523: putative endo-beta-N-acetylglucosaminidase [K23989; EC 3.2.1.96]

Name of this pathway: Other glycan degradation - Streptococcus pneumoniae TCH8431/19A (serotype 19A)
KEGG pathway snc00511
Class: Metabolism > Glycan biosynthesis and metabolism
